Amino sugar and nucleotide sugar metabolism - Halobacterium salinarum NRC-34001
KEGG pathway hanr00520
Organism: Halobacterium salinarum NRC-34001 (Prokaryotes > Archaea > Methanobacteriota > Halobacterium)
Projected from a reference pathway through KEGG orthologs, so not all of it need apply to this organism.
Class: Metabolism > Glycan biosynthesis and metabolism

UDP-GlcNAc biosynthesis, prokaryotes, Fru-6P => UDP-GlcNAc (module M00909, partly present):
1) D-Fructose 6-phosphate => D-Glucosamine 6-phosphate. L-Glutamine + D-Fructose 6-phosphate <=> L-Glutamate + D-Glucosamine 6-phosphate (R00768, EC 2.6.1.16). Catalysed by glutamine---fructose-6-phosphate transaminase (isomerizing): glmS (LJ422_00025).
2) D-Glucosamine 6-phosphate <=> alpha-D-Glucosamine 1-phosphate. Reaction R02060. No gene is listed for this step.
3) alpha-D-Glucosamine 1-phosphate => N-Acetyl-alpha-D-glucosamine 1-phosphate. Acetyl-CoA + alpha-D-Glucosamine 1-phosphate <=> CoA + N-Acetyl-alpha-D-glucosamine 1-phosphate (R05332, EC 2.3.1.157). Catalysed by UDP-N-acetylglucosamine diphosphorylase / glucose-1-phosphate thymidylyltransferase / UDP-N-acetylgalactosamine diphosphorylase / glucosamine-1-phosphate N-acetyltransferase / galactosamine-1-phosphate N-acetyltransferase: LJ422_00055.
4) N-Acetyl-alpha-D-glucosamine 1-phosphate => UDP-N-acetyl-alpha-D-glucosamine. UTP + N-Acetyl-alpha-D-glucosamine 1-phosphate <=> Diphosphate + UDP-N-acetyl-alpha-D-glucosamine (R00416, EC 2.7.7.23). Catalysed by UDP-N-acetylglucosamine diphosphorylase / glucose-1-phosphate thymidylyltransferase / UDP-N-acetylgalactosamine diphosphorylase / glucosamine-1-phosphate N-acetyltransferase / galactosamine-1-phosphate N-acetyltransferase: LJ422_00055.

UDP-GalNAc biosynthesis, Fru-6P => UDP-GalNAc (module M01002, partly present):
1) D-Fructose 6-phosphate => D-Glucosamine 6-phosphate. Reaction R00768 (glmS), as in step 1 of module M00909.
2) D-Glucosamine 6-phosphate <=> D-Galactosamine 6-phosphate. Reaction R12220. No gene is listed for this step.
3) D-Galactosamine 6-phosphate <=> alpha-D-Galactosamine 1-phosphate. Reaction R12221. No gene is listed for this step.
4) alpha-D-Galactosamine 1-phosphate => N-Acetyl-alpha-D-galactosamine 1-phosphate. Acetyl-CoA + alpha-D-Galactosamine 1-phosphate <=> CoA + N-Acetyl-alpha-D-galactosamine 1-phosphate (R12242, EC 2.3.1.276). Catalysed by UDP-N-acetylglucosamine diphosphorylase / glucose-1-phosphate thymidylyltransferase / UDP-N-acetylgalactosamine diphosphorylase / glucosamine-1-phosphate N-acetyltransferase / galactosamine-1-phosphate N-acetyltransferase: LJ422_00055.
5) N-Acetyl-alpha-D-galactosamine 1-phosphate <=> UDP-N-acetyl-D-galactosamine. UTP + N-Acetyl-alpha-D-galactosamine 1-phosphate <=> Diphosphate + UDP-N-acetyl-D-galactosamine (R10183, EC 2.7.7.83). Catalysed by UDP-N-acetylglucosamine diphosphorylase / glucose-1-phosphate thymidylyltransferase / UDP-N-acetylgalactosamine diphosphorylase / glucosamine-1-phosphate N-acetyltransferase / galactosamine-1-phosphate N-acetyltransferase: LJ422_00055.

UDP-Glc biosynthesis, Glc => UDP-Glc (module M00549, partly present):
1) alpha-D-Glucose => alpha-D-Glucose 6-phosphate. ATP + alpha-D-Glucose <=> ADP + alpha-D-Glucose 6-phosphate (R01786, EC 2.7.1.2). Catalysed by glucokinase: LJ422_10635.
2) alpha-D-Glucose 6-phosphate <=> D-Glucose 1-phosphate. D-Glucose 1-phosphate <=> alpha-D-Glucose 6-phosphate (R00959, EC 5.4.2.2). Catalysed by phosphomannomutase / phosphoglucomutase: glmM (LJ422_08905).
3) D-Glucose 1-phosphate <=> UDP-glucose. Reaction R00289. No gene is listed for this step.

GDP-Man biosynthesis, Man => GDP-Man (module M01015, partly present):
1) D-Mannose => D-Mannose 6-phosphate. Reaction R01326. No gene is listed for this step.
2) D-Mannose 6-phosphate <=> D-Mannose 1-phosphate (R01818, EC 5.4.2.8). Catalysed by phosphomannomutase / phosphoglucomutase: glmM.
3) D-Mannose 1-phosphate <=> GDP-mannose. GTP + D-Mannose 1-phosphate <=> Diphosphate + GDP-mannose (R00885, EC 2.7.7.13). Catalysed by mannose-1-phosphate guanylyltransferase: LJ422_08700.

Further reactions:
* UDP-glucose => UDP-glucuronate. UDP-glucose + H2O + 2 NAD+ <=> UDP-glucuronate + 2 NADH + 2 H+ (R00286, EC 1.1.1.22). Catalysed by UDPglucose 6-dehydrogenase: LJ422_00220, LJ422_04290.
* UDP-glucose <=> UDP-alpha-D-galactose (R00291, EC 5.1.3.2). Catalysed by UDP-glucose 4-epimerase: LJ422_03110.
* UDP-N-acetyl-alpha-D-glucosamine <=> UDP-N-acetyl-D-galactosamine (R00418, EC 5.1.3.7). Catalysed by UDP-N-acetylglucosamine/UDP-N-acetyl-alpha-D-glucosaminouronate 4-epimerase: LJ422_00330.
* Chitin => N-Acetyl-D-glucosamine. Chitin + H2O <=> N-Acetyl-D-glucosamine + Chitin (R01206, EC 3.2.1.14). Catalysed by chitinase: LJ422_03350, LJ422_03355.
* Chitin => Chitobiose. Chitin + H2O <=> Chitobiose + Chitin (R02334, EC 3.2.1.14). Catalysed by chitinase: LJ422_03350, LJ422_03355.
* alpha-D-Glucose 6-phosphate <=> beta-D-Fructose 6-phosphate (R02740, EC 5.3.1.9). Catalysed by glucose-6-phosphate isomerase: LJ422_08015.
* alpha-D-Glucose 6-phosphate <=> D-Fructose 6-phosphate (R13199, EC 5.3.1.9). Catalysed by glucose-6-phosphate isomerase: LJ422_08015.
* D-Glucose 1-phosphate => dTDP-glucose. dTTP + D-Glucose 1-phosphate <=> Diphosphate + dTDP-glucose (R02328, EC 2.7.7.24). Catalysed by glucose-1-phosphate thymidylyltransferase: LJ422_00030, LJ422_00225, LJ422_00320, LJ422_01655, LJ422_04315; UDP-N-acetylglucosamine diphosphorylase / glucose-1-phosphate thymidylyltransferase / UDP-N-acetylgalactosamine diphosphorylase / glucosamine-1-phosphate N-acetyltransferase / galactosamine-1-phosphate N-acetyltransferase: LJ422_00055.
